A KEGG organism pathway
Organism: Lactobacillus helveticus KLDS1.8701 (Prokaryotes > Bacteria > Bacilli > Lactobacillus)
Genes are placed on KEGG's reference pathway by orthology. The organism may not use every step.

## Reaction sequence 1
1. Glycerone phosphate <=> D-Glyceraldehyde 3-phosphate. D-Glyceraldehyde 3-phosphate <=> Glycerone phosphate (R01015, EC 5.3.1.1). Catalysed by triosephosphate isomerase (TIM): tpiA (HUO_08475).
2. D-Glyceraldehyde 3-phosphate <=> 3-Phospho-D-glyceroyl phosphate. D-Glyceraldehyde 3-phosphate + Orthophosphate + NAD+ <=> 3-Phospho-D-glyceroyl phosphate + NADH + H+ (R01061, EC 1.2.1.12). Catalysed by glyceraldehyde 3-phosphate dehydrogenase (phosphorylating): HUO_08485.
3. 3-Phospho-D-glyceroyl phosphate <=> 3-Phospho-D-glycerate. ATP + 3-Phospho-D-glycerate <=> ADP + 3-Phospho-D-glyceroyl phosphate (R01512, EC 2.7.2.3). Catalysed by phosphoglycerate kinase: HUO_08480.
4. 3-Phospho-D-glycerate <=> 2-Phospho-D-glycerate. 2-Phospho-D-glycerate <=> 3-Phospho-D-glycerate (R01518, EC 5.4.2.11). Catalysed by 2,3-bisphosphoglycerate-dependent phosphoglycerate mutase: gpmA (HUO_01910), HUO_02680.
5. 2-Phospho-D-glycerate <=> Phosphoenolpyruvate. 2-Phospho-D-glycerate <=> Phosphoenolpyruvate + H2O (R00658, EC 4.2.1.11). Catalysed by enolase 1/2/3: HUO_07365.
6. Phosphoenolpyruvate => Pyruvate. ATP + Pyruvate <=> ADP + Phosphoenolpyruvate (R00200, EC 2.7.1.40). Catalysed by pyruvate kinase: HUO_06945.

## Reaction sequence 2 (genes listed for only part of it)
1. alpha-D-Glucose => alpha-D-Glucose 6-phosphate. Reaction R01786 or R02189 or R09085. No gene is listed for this step.
2. alpha-D-Glucose 6-phosphate <=> D-Fructose 6-phosphate (R13199, EC 5.3.1.9). Catalysed by glucose-6-phosphate isomerase: pgi (HUO_08220).
3. D-Fructose 6-phosphate => D-Fructose 1,6-bisphosphate. ATP + D-Fructose 6-phosphate <=> ADP + D-Fructose 1,6-bisphosphate (R00756, EC 2.7.1.11). Catalysed by 6-phosphofructokinase 1: HUO_06950.
4. D-Fructose 1,6-bisphosphate <=> Glycerone phosphate + D-Glyceraldehyde 3-phosphate (R01068, EC 4.1.2.13). Catalysed by fructose-bisphosphate aldolase, class II: HUO_03665.
5. Glycerone phosphate <=> D-Glyceraldehyde 3-phosphate. Reaction R01015 (tpiA), as in step 1 of reaction sequence 1.
6. D-Glyceraldehyde 3-phosphate <=> 3-Phospho-D-glyceroyl phosphate. Reaction R01061 (HUO_08485), as in step 2 of reaction sequence 1.
7. 3-Phospho-D-glyceroyl phosphate <=> 3-Phospho-D-glycerate. Reaction R01512 (HUO_08480), as in step 3 of reaction sequence 1.
8. 3-Phospho-D-glycerate <=> 2-Phospho-D-glycerate. Reaction R01518 (gpmA, HUO_02680), as in step 4 of reaction sequence 1.
9. 2-Phospho-D-glycerate <=> Phosphoenolpyruvate. Reaction R00658 (HUO_07365), as in step 5 of reaction sequence 1.
10. Phosphoenolpyruvate => Pyruvate. Reaction R00200 (HUO_06945), as in step 6 of reaction sequence 1.

## Further reactions
- alpha-D-Glucose <=> beta-D-Glucose (R01602, EC 5.1.3.3). Catalysed by aldose 1-epimerase: HUO_04540, HUO_01920.
- alpha-D-Glucose 6-phosphate <=> beta-D-Glucose 6-phosphate (R02739, EC 5.3.1.9). Catalysed by glucose-6-phosphate isomerase: pgi.
- alpha-D-Glucose 6-phosphate <=> beta-D-Fructose 6-phosphate (R02740, EC 5.3.1.9). Catalysed by glucose-6-phosphate isomerase: pgi.
- (S)-Lactate <=> Pyruvate. (S)-Lactate + NAD+ <=> Pyruvate + NADH + H+ (R00703, EC 1.1.1.27). Catalysed by L-lactate dehydrogenase: HUO_04185, ldh (HUO_02330), HUO_07205.
- Ethanol <=> Acetaldehyde. Ethanol + NAD+ <=> Acetaldehyde + NADH + H+ (R00754, EC 1.1.1.1). Catalysed by acetaldehyde dehydrogenase / alcohol dehydrogenase: HUO_09665.
- D-Glucose 1-phosphate <=> alpha-D-Glucose 6-phosphate (R00959, EC 5.4.2.2). Catalysed by phosphoglucomutase: HUO_08625.
- Salicin 6-phosphate => beta-D-Glucose 6-phosphate. Salicin 6-phosphate + H2O <=> Salicyl alcohol + beta-D-Glucose 6-phosphate (R05134, EC 3.2.1.86). Catalysed by 6-phospho-beta-glucosidase: HUO_07390.
- Arbutin 6-phosphate => beta-D-Glucose 6-phosphate. Arbutin 6-phosphate + H2O <=> Hydroquinone + beta-D-Glucose 6-phosphate (R05133, EC 3.2.1.86). Catalysed by 6-phospho-beta-glucosidase: HUO_07390.

This pathway is Glycolysis / Gluconeogenesis - Lactobacillus helveticus KLDS1.8701.
KEGG pathway lhd00010
Class: Metabolism > Carbohydrate metabolism

Glycolysis is the process of converting glucose into pyruvate and generating small amounts of ATP (energy) and NADH (reducing power). It is a central pathway that produces important precursor metabolites: six-carbon compounds of glucose-6P and fructose-6P and three-carbon compounds of glycerone-P, glyceraldehyde-3P, glycerate-3P, phosphoenolpyruvate, and pyruvate. Acetyl-CoA, another important precursor metabolite, is produced by oxidative decarboxylation of pyruvate. When the enzyme genes of this pathway are examined in completely sequenced genomes, the reaction steps of three-carbon compounds from glycerone-P to pyruvate form a conserved core module, which is found in almost all organisms and which sometimes contains operon structures in bacterial genomes. Gluconeogenesis is a synthesis pathway of glucose from noncarbohydrate precursors. It is essentially a reversal of glycolysis with minor variations of alternative paths.

## Modules complete in this genome
- Glycolysis, core module involving three-carbon compounds (M00002)
